Aminobenzoate degradation - Campylobacter lari subsp. concheus LMG 11760
KEGG pathway cll00627
Organism: Campylobacter lari subsp. concheus LMG 11760 (Prokaryotes > Bacteria > Campylobacterota > Campylobacter)
Genes are placed on KEGG's reference pathway by orthology. The organism may not use every step.
Only part of this genome's gene assignments is listed here.
Class: Metabolism > Xenobiotics biodegradation and metabolism

Reactions
Phenol => 4-Hydroxybenzoate. 4-Hydroxybenzoate <=> Phenol + CO2 (R01238, EC 4.1.1.61). Catalysed by flavin prenyltransferase: ubiX (CONCH_0756).
Benzonitrile => Benzoate. Benzonitrile + 2 H2O <=> Benzoate + Ammonia (R05591, EC 3.5.5.1). Catalysed by nitrilase: CONCH_1112.
